One subsystem of EMBL GEMs Bacillus amyloliquefaciens DSM 7, a genome-scale metabolic model of Bacillus amyloliquefaciens DSM 7: 3 reactions and 6 genes.
The model file names no subsystems; reactions are grouped by the subsystem or pathway that their identifiers have in BiGG, VMH, KEGG or MetaCyc, so a group may be only a fragment of its pathway.

- Glycolate + O2 -> Glyoxylate + Hydrogen peroxide in the cytosol. Glycolate oxidase (EC 1.1.3.15), encoded by WP_013351118.1 or WP_013353120.1.
- Glyoxylate + H2O + Nicotinamide adenine dinucleotide -> 2 H+ + Nicotinamide adenine dinucleotide - reduced + Oxalate in the cytosol. Glyoxylate oxidase, encoded by WP_013351336.1 or WP_013352526.1 or WP_013354171.1.
- Glycine + H2O + O2 -> Glyoxylate + Hydrogen peroxide + Ammonium in the cytosol. Glycine oxidase (EC 1.4.3.19, 1.4.3.3), encoded by WP_013351847.1.

Subsystem: Glyoxylate and dicarboxylate metabolism